One subsystem of bin_7_acI-B2 (celawson87/reverseEcology), a genome-scale metabolic model of an organism or community that the file does not name: 9 reactions and 16 genes.
The model file names no subsystems; reactions are grouped by the subsystem or pathway that their identifiers have in BiGG, VMH, KEGG or MetaCyc, so a group may be only a fragment of its pathway.

- Acetyl-CoA + L-Serine -> CoA + O-Acetyl-L-serine in the cytosol. serine O-acetyltransferase (EC 2.3.1.30), encoded by bin_7_acI-B2_CDS_3207 or bin_7_acI-B2_CDS_2053.
- H2S + O-Acetyl-L-serine -> Acetate + H+ + L-Cysteine in the cytosol. O3-Acetyl-L-serine acetate-lyase (adding hydrogen sulfide) (EC 2.5.1.47, 2.5.1.65), encoded by bin_7_acI-B2_CDS_2219 or bin_7_acI-B2_CDS_3208 or bin_7_acI-B2_CDS_3019 or bin_7_acI-B2_CDS_2054 or bin_7_acI-B2_CDS_2489.
- Acetyl-CoA + L-Homoserine -> CoA + O-Acetyl-L-homoserine in the cytosol. Acetyl-CoA:L-homoserine O-acetyltransferase (EC 2.3.1.31), encoded by bin_7_acI-B2_CDS_2626.
- H2S2O3 + O-Acetyl-L-homoserine + trdrd -> Acetate + Sulfite + Homocysteine + trdox in the cytosol. O-Acetyl-L-homoserine acetate-lyase (adding methanethiol), encoded by bin_7_acI-B2_CDS_2041 or bin_7_acI-B2_CDS_2721 or bin_7_acI-B2_CDS_2559 or bin_7_acI-B2_CDS_2781 or bin_7_acI-B2_CDS_2025.
- Homocysteine + 5-Methyltetrahydrofolate <-> L-Methionine + Tetrahydrofolate in the cytosol. 5-Methyltetrahydrofolate:L-homocysteine S-methyltransferase (EC 2.1.1.13), encoded by bin_7_acI-B2_CDS_3728.
- H2O + ATP + L-Methionine -> Phosphate + PPi + S-Adenosyl-L-methionine in the cytosol. ATP:L-methione S-adenosyltransferase (EC 2.5.1.6), encoded by bin_7_acI-B2_CDS_2642.
- H2O + L-Methionine + trdox <-> L-Methionine S-oxide + trdrd in the cytosol. L-methionine:oxidized-thioredoxin S-oxidoreductase (EC 1.8.4.13, 1.8.4.14), encoded by bin_7_acI-B2_CDS_2778.
- H2S + O-Acetyl-L-homoserine -> Acetate + H+ + Homocysteine in the cytosol. O-Acetyl-L-homoserine acetate-lyase (adding methanethiol) (EC 2.5.1.49, 4.2.99.10), encoded by bin_7_acI-B2_CDS_2041 or bin_7_acI-B2_CDS_2721 or bin_7_acI-B2_CDS_2559 or bin_7_acI-B2_CDS_2781 or bin_7_acI-B2_CDS_2025.
- H2S + O-Succinyl-L-homoserine -> Succinate + H+ + Homocysteine in the cytosol. O-Succinyl-L-homoserine succinate-lyase (adding cysteine) (EC 2.5.1.-, 2.5.1.48), encoded by bin_7_acI-B2_CDS_2041 or bin_7_acI-B2_CDS_2721 or bin_7_acI-B2_CDS_2559 or bin_7_acI-B2_CDS_2781 or bin_7_acI-B2_CDS_2025.

Subsystem: Cysteine and methionine metabolism